Transport in an organism or community that the file does not name
Subsystem of 1496.2550.PATRIC.KEGGprot.bhi (csbl/cdifficile_diet_interactions), a genome-scale metabolic model of an organism or community that the file does not name. It holds 39 reactions.
The model file names no subsystems; reactions are grouped by the subsystem or pathway that their identifiers have in BiGG, VMH, KEGG or MetaCyc, so a group may be only a fragment of its pathway.

- 2 L-Methionine [extracellular] + 2 H+ [extracellular] <=> 2 L-Methionine [cytosol] + 2 H+ [cytosol]. Cotransport of L-methionine and H+, no gene assigned.
- 2 Cl- [extracellular] + H+ [extracellular] <=> H+ [cytosol] + 2 Cl- [cytosol]. Chloride/Proton Antiport, no gene assigned.
- D-mannose-6-phosphate [extracellular] + H+ [extracellular] <=> H+ [cytosol] + D-mannose-6-phosphate [cytosol]. MAN6P transport in/out via proton symport, no gene assigned.
- 2 Phosphate [extracellular] + D-mannose-6-phosphate [extracellular] <=> 2 Phosphate [cytosol] + D-mannose-6-phosphate [cytosol]. Mannose-6-phosphate transport via phosphate antiport (periplasm), no gene assigned.
- Pyridoxol [extracellular] <=> Pyridoxol [cytosol]. Vitamin B6 Transport (Plasma Membrane), no gene assigned.
- L-Glutamate [extracellular] + L-Proline [extracellular] <=> L-Glutamate [cytosol] + L-Proline [cytosol]. -, no gene assigned.
- L-Glutamate [extracellular] + L-Aspartate [extracellular] <=> L-Glutamate [cytosol] + L-Aspartate [cytosol]. Aspartate-glutamate transporter, no gene assigned.
- Ca2+ [extracellular] <=> Ca2+ [cytosol]. calcium (Ca+2) transport via diffusion (extracellular to periplasm), no gene assigned.
- Cytosine [extracellular] <=> Cytosine [cytosol]. cytosine transport via diffusion (extracellular to periplasm), no gene assigned.
- 2 L-Histidine [extracellular] + 2 H+ [extracellular] <=> 2 H+ [cytosol] + 2 L-Histidine [cytosol]. Cotransport of L-histidine and H+, no gene assigned.
- Co2+ [extracellular] <=> Co2+ [cytosol]. cobalt (Co+2) transport via diffusion (extracellular to periplasm), no gene assigned.
- Trithionate [extracellular] + Menaquinol 8 [extracellular] <=> Menaquinone 8 [cytosol] + Sulfite [cytosol] + H2S2O3 [cytosol]. Trithionate Reductase, no gene assigned.
- Nicotinamide [extracellular] <=> Nicotinamide [cytosol]. Nicotinamide Transport, no gene assigned.
- BIOT [extracellular] <=> BIOT [cytosol]. TRANS-RXN0-240.cp, no gene assigned.
- 2 H+ [extracellular] + 2 L-Leucine [extracellular] <=> 2 L-Leucine [cytosol] + 2 H+ [cytosol]. Cotransport of L-leucine and H+, no gene assigned.
- Mn2+ [extracellular] <=> Mn2+ [cytosol]. manganese transport in via permease (no H+), no gene assigned.
- Riboflavin [extracellular] <=> Riboflavin [cytosol]. Riboflavin permease, no gene assigned.
- 2 L-Phenylalanine [extracellular] + 2 H+ [extracellular] <=> 2 L-Phenylalanine [cytosol] + 2 H+ [cytosol]. Cotransport of L-phenylalanine and H+, no gene assigned.
- L-Valine [extracellular] <=> L-Valine [cytosol]. Trans-Rxnbwi-115362.Ce.Maizeexp.Val_Val, no gene assigned.
- 4 H+ [extracellular] <=> 4 H+ [cytosol]. RXN0-5267.cp, no gene assigned.
- HYXN [extracellular] <=> HYXN [cytosol]. Hypoxanthine transport via diffusion (extracellular to periplasm), no gene assigned.
- L-Tryptophan [extracellular] <=> L-Tryptophan [cytosol]. tryptophan uptake, no gene assigned.
- Sucrose [extracellular] <=> Sucrose [cytosol]. sucrose transport transport via diffusion (extracellular to periplasm), no gene assigned.
- L-Isoleucine [extracellular] <=> L-Isoleucine [cytosol]. L-isoleucine transport via diffusion (extracellular to periplasm), no gene assigned.
- Mg [extracellular] <=> Mg [cytosol]. magnesium transport in/out via permease (no H+) (EC 1.A.35.-.-), no gene assigned.
- Folate [extracellular] <=> Folate [cytosol]. Folate Transport (Plasma Membrane), no gene assigned.
- Nitrite [extracellular] + H+ [extracellular] + 3 Menaquinol 8 [extracellular] => 2 H2O [cytosol] + NH3 [cytosol] + 3 Menaquinone 8 [cytosol]. nitrite Reductase (Menaquinole-8, periplasm), no gene assigned.
- L-Lysine [extracellular] <=> L-Lysine [cytosol]. L-lysine transport via diffusion (extracellular to periplasm), no gene assigned.
- L-Arginine [extracellular] <=> L-Arginine [cytosol]. L-arginine transport via diffusion (extracellular to periplasm), no gene assigned.
- L-Arginine [extracellular] + L-Glutamine [extracellular] <=> L-Arginine [cytosol] + L-Glutamine [cytosol]. sodium independent glutamine/arginine exchange, no gene assigned.
- L-Tyrosine [extracellular] <=> L-Tyrosine [cytosol]. L-tyrosine transport via diffusion (extracellular to periplasm), no gene assigned.
- 3 H+ [extracellular] + 2 Na+ [extracellular] <=> 3 H+ [cytosol] + 2 Na+ [cytosol]. sodium proton antiporter (H:NA is 1.5) (periplasm), no gene assigned.
- 2 Glycine [extracellular] + 2 H+ [extracellular] <=> 2 Glycine [cytosol] + 2 H+ [cytosol]. Cotransport of L-glycine and H+, no gene assigned.
- D-Glucose [extracellular] + Phosphoenolpyruvate [cytosol] => Pyruvate [cytosol] + D-glucose-6-phosphate [cytosol]. D-Glucose Transport Via Pep:Pyr Pts, no gene assigned.
- 2 L-Serine [extracellular] + 2 H+ [extracellular] <=> 2 L-Serine [cytosol] + 2 H+ [cytosol]. Cotransport of L-serine and H+, no gene assigned.
- 2 L-Alanine [extracellular] + 2 H+ [extracellular] <=> 2 L-Alanine [cytosol] + 2 H+ [cytosol]. Cotransport of L-alanine and H+, no gene assigned.
- L-Threonine [extracellular] + Na+ [extracellular] <=> L-Threonine [cytosol] + Na+ [cytosol]. L-threonine  via sodium symport (periplasm), no gene assigned.
- L-Asparagine [extracellular] <=> L-Asparagine [cytosol]. Trans-Rxnbwi-115362.Ce.Maizeexp.Asn_Asn, no gene assigned.
- 2 H+ [extracellular] + 2 L-Cysteine [extracellular] <=> 2 H+ [cytosol] + 2 L-Cysteine [cytosol]. Cotransport of L-cysteine and H+, no gene assigned.